Pathway: Biosynthesis of secondary metabolites - Brucella pseudogrignonensis (part 2 of 3)
KEGG pathway ops01110
Organism: Brucella pseudogrignonensis (Prokaryotes > Bacteria > Alphaproteobacteria > Brucella)
Derived from the reference map by orthology, which does not show that the pathway is active here.

[Ubiquinone biosynthesis, O2-independent, prokaryotes, chorismate (+ polyprenyl-PP) => ubiquinol (module M00989, partly present)]
(7) 2-Methoxy-6-all-trans-polyprenyl-1,4-benzoquinol <=> 5-Methoxy-2-methyl-3-(all-trans-polyprenyl)benzene-1,4-diol. S-Adenosyl-L-methionine + 2-Methoxy-6-all-trans-polyprenyl-1,4-benzoquinol <=> S-Adenosyl-L-homocysteine + 5-Methoxy-2-methyl-3-(all-trans-polyprenyl)benzene-1,4-diol (R09737, EC 2.1.1.201). Catalysed by demethylmenaquinone methyltransferase / 2-methoxy-6-polyprenyl-1,4-benzoquinol methylase: A8A54_08330.
(8) 5-Methoxy-2-methyl-3-(all-trans-polyprenyl)benzene-1,4-diol <=> 3-Demethylubiquinol. 5-Methoxy-2-methyl-3-(all-trans-polyprenyl)benzene-1,4-diol + Prephenate + Acceptor <=> 3-Demethylubiquinol + Phenylpyruvate + CO2 + Reduced acceptor (R13441, EC 1.97.1.15). Catalysed by 2-(all-trans-polyprenyl)phenol 6-hydroxylase (prephenate) UbiU: A8A54_10710; 2-(all-trans-polyprenyl)phenol 6-hydroxylase (prephenate) UbiV: A8A54_10715.
(9) 3-Demethylubiquinol <=> Ubiquinol. S-Adenosyl-L-methionine + 3-Demethylubiquinol <=> S-Adenosyl-L-homocysteine + Ubiquinol (R12657, EC 2.1.1.64). Catalysed by 2-polyprenyl-6-hydroxyphenyl methylase / 3-demethylubiquinone-9 3-methyltransferase: A8A54_16620.

[Ornithine-ammonia cycle (module M00978, partly present)]
(1) Ammonia <=> L-Glutamine. ATP + L-Glutamate + Ammonia <=> ADP + Orthophosphate + L-Glutamine (R00253, EC 6.3.1.2). Catalysed by glutamine synthetase: A8A54_04635, A8A54_12465, A8A54_15100, A8A54_23255.
(2) L-Glutamine <=> Carbamoyl phosphate. 2 ATP + L-Glutamine + HCO3- + H2O <=> 2 ADP + Orthophosphate + L-Glutamate + Carbamoyl phosphate (R00575, EC 6.3.5.5). Catalysed by carbamoyl-phosphate synthase large subunit: A8A54_06985; carbamoyl-phosphate synthase small subunit: A8A54_06975.
(3) Carbamoyl phosphate <=> L-Citrulline. Carbamoyl phosphate + L-Ornithine <=> Orthophosphate + L-Citrulline (R01398, EC 2.1.3.3). Catalysed by ornithine carbamoyltransferase: A8A54_01235.
(4) L-Citrulline <=> N-(L-Arginino)succinate. ATP + L-Citrulline + L-Aspartate <=> AMP + Diphosphate + N-(L-Arginino)succinate (R01954, EC 6.3.4.5). Catalysed by argininosuccinate synthase: A8A54_00140.
(5) N-(L-Arginino)succinate <=> L-Arginine. N-(L-Arginino)succinate <=> Fumarate + L-Arginine (R01086, EC 4.3.2.1). Catalysed by argininosuccinate lyase: A8A54_16785, A8A54_21085.
(6) L-Arginine <=> CO2 + Ammonia. Reaction R13308. No gene is listed for this step.

[Phenylalanine biosynthesis, chorismate => phenylpyruvate => phenylalanine (module M00024, partly present)]
(1) Chorismate <=> Prephenate (R01715, EC 5.4.99.5). Catalysed by chorismate mutase: A8A54_09285.
(2) Prephenate <=> Phenylpyruvate. Prephenate <=> Phenylpyruvate + H2O + CO2 (R01373, EC 4.2.1.51). Catalysed by prephenate dehydratase: A8A54_18270.
(3) Phenylpyruvate <=> L-Phenylalanine. L-Phenylalanine + 2-Oxoglutarate <=> Phenylpyruvate + L-Glutamate (R00694, EC 2.6.1.1, 2.6.1.9). Catalysed by aspartate aminotransferase: A8A54_07020, A8A54_21470; histidinol-phosphate aminotransferase: A8A54_02785, A8A54_16815.

[Pantothenate biosynthesis, valine/L-aspartate => pantothenate (module M00119, partly present)]
(1) L-Valine <=> 3-Methyl-2-oxobutanoic acid. Reaction R01214 (A8A54_07150, A8A54_14430), as in step 5 of module M00019.
(2) 3-Methyl-2-oxobutanoic acid <=> 2-Dehydropantoate. 5,10-Methylenetetrahydrofolate + 3-Methyl-2-oxobutanoic acid + H2O <=> Tetrahydrofolate + 2-Dehydropantoate (R01226, EC 2.1.2.11). Catalysed by 3-methyl-2-oxobutanoate hydroxymethyltransferase: A8A54_01390.
(3) 2-Dehydropantoate <=> (R)-Pantoate. Reaction R02472. No gene is listed for this step.
(4) New starting compound: L-Aspartate <=> beta-Alanine. Reaction R00489. No gene is listed for this step.
(5) (R)-Pantoate + beta-Alanine <=> Pantothenate. ATP + (R)-Pantoate + beta-Alanine <=> AMP + Diphosphate + Pantothenate (R02473, EC 6.3.2.1). Catalysed by pantoate--beta-alanine ligase: A8A54_01385.

[C10-C20 isoprenoid biosynthesis, bacteria (module M00364, partly present)]
(1) Dimethylallyl diphosphate + Isopentenyl diphosphate <=> Geranyl diphosphate. Dimethylallyl diphosphate + Isopentenyl diphosphate <=> Diphosphate + Geranyl diphosphate (R01658, EC 2.5.1.1). Catalysed by farnesyl diphosphate synthase: A8A54_09035.
(2) Geranyl diphosphate + Isopentenyl diphosphate <=> trans,trans-Farnesyl diphosphate. Geranyl diphosphate + Isopentenyl diphosphate <=> Diphosphate + trans,trans-Farnesyl diphosphate (R02003, EC 2.5.1.10). Catalysed by farnesyl diphosphate synthase: A8A54_09035.
(3) trans,trans-Farnesyl diphosphate + Isopentenyl diphosphate <=> Geranylgeranyl diphosphate. Reaction R02061. No gene is listed for this step.

[Further reactions]
- Geranylgeranyl diphosphate <=> Prephytoene diphosphate. 2 Geranylgeranyl diphosphate <=> Diphosphate + Prephytoene diphosphate (R02065, EC 2.5.1.32). Catalysed by 15-cis-phytoene synthase: A8A54_04030.
- Prephytoene diphosphate <=> 15-cis-Phytoene. Prephytoene diphosphate <=> Diphosphate + 15-cis-Phytoene (R04218, EC 2.5.1.32). Catalysed by 15-cis-phytoene synthase: A8A54_04030.
- Acetyl-CoA <=> Acetoacetyl-CoA. 2 Acetyl-CoA <=> CoA + Acetoacetyl-CoA (R00238, EC 2.3.1.9). Catalysed by acetyl-CoA C-acetyltransferase: A8A54_07890, A8A54_09015, A8A54_15285.
- trans-Anhydromevalonate 5-phosphate <=> Isopentenyl phosphate. trans-Anhydromevalonate 5-phosphate <=> Isopentenyl phosphate + CO2 (R12895, EC 4.1.1.126). Catalysed by flavin prenyltransferase: A8A54_10695.
- (5S,6S)-6-Amino-5-hydroxycyclohexa-1,3-diene-1-carboxylate <=> (1R,6S)-6-Amino-5-oxocyclohex-2-ene-1-carboxylate (R09707, EC 5.3.3.17). Catalysed by trans-2,3-dihydro-3-hydroxyanthranilate isomerase: A8A54_06400.
- 2-Phosphoglycolate <=> Glycolate. 2-Phosphoglycolate + H2O <=> Glycolate + Orthophosphate (R01334, EC 3.1.3.18). Catalysed by phosphoglycolate phosphatase: A8A54_01175, A8A54_04625, A8A54_04650.
- Glycolate + Oxygen <=> Glyoxylate + Hydrogen peroxide (R00475, EC 1.1.3.15). Catalysed by glycolate dehydrogenase FAD-linked subunit: A8A54_09830; glycolate dehydrogenase FAD-binding subunit: A8A54_09825; glycolate dehydrogenase iron-sulfur subunit: A8A54_09820.
- Hydrogen peroxide <=> Oxygen. 2 Hydrogen peroxide <=> Oxygen + 2 H2O (R00009, EC 1.11.1.6). Catalysed by catalase: A8A54_09595, A8A54_22520.
- Glycine <=> L-Serine. 5,10-Methylenetetrahydrofolate + Glycine + H2O <=> Tetrahydrofolate + L-Serine (R00945, EC 2.1.2.1). Catalysed by glycine hydroxymethyltransferase: glyA (A8A54_03320).
- Hydroxypyruvate <=> D-Glycerate. D-Glycerate + NAD+ <=> Hydroxypyruvate + NADH + H+ (R01388, EC 1.1.1.26, 1.1.1.81). Catalysed by glyoxylate reductase: A8A54_18150; glyoxylate/hydroxypyruvate reductase: A8A54_09555, A8A54_18230.
- Hydroxypyruvate <=> D-Glycerate. D-Glycerate + NADP+ <=> Hydroxypyruvate + NADPH + H+ (R01392, EC 1.1.1.79, 1.1.1.81). Catalysed by glyoxylate/hydroxypyruvate reductase: A8A54_09555, A8A54_18230.
- Glycine <=> Ammonia. Glycine + Tetrahydrofolate + NAD+ <=> 5,10-Methylenetetrahydrofolate + Ammonia + CO2 + NADH + H+ (R01221, EC 1.4.1.27). Catalysed by glycine cleavage system P protein (glycine dehydrogenase): A8A54_14785; dihydrolipoyl dehydrogenase: A8A54_05235, A8A54_13960, A8A54_17095; glycine cleavage system T protein (aminomethyltransferase): A8A54_14795; glycine cleavage system H protein: A8A54_14790.
- Demethylmenaquinol <=> Menaquinol. Demethylmenaquinol + S-Adenosyl-L-methionine <=> Menaquinol + S-Adenosyl-L-homocysteine (R09736, EC 2.1.1.163). Catalysed by demethylmenaquinone methyltransferase / 2-methoxy-6-polyprenyl-1,4-benzoquinol methylase: A8A54_08330.
- 2-Polyprenyl-6-methoxyphenol <=> 2-Methoxy-6-all-trans-polyprenyl-1,4-benzoquinol. 2-Polyprenyl-6-methoxyphenol + Oxygen <=> 2-Methoxy-6-all-trans-polyprenyl-1,4-benzoquinol + H2O (R12658, EC 1.14.13.-). Catalysed by 2-octaprenyl-6-methoxyphenol hydroxylase: A8A54_13245, A8A54_17000.
- D-Fructose 6-phosphate <=> D-Mannose 6-phosphate. D-Mannose 6-phosphate <=> D-Fructose 6-phosphate (R00772, EC 5.3.1.8). Catalysed by mannose-1-phosphate guanylyltransferase / mannose-6-phosphate isomerase: A8A54_09625.
- D-Mannose 6-phosphate <=> D-Mannose 1-phosphate (R01818, EC 5.4.2.8). Catalysed by phosphomannomutase: A8A54_09620.
- D-Mannose 1-phosphate <=> GDP-mannose. GTP + D-Mannose 1-phosphate <=> Diphosphate + GDP-mannose (R00885, EC 2.7.7.13). Catalysed by mannose-1-phosphate guanylyltransferase / mannose-6-phosphate isomerase: A8A54_09625.
- L-Galactose <=> L-Galactono-1,4-lactone. L-Galactose + NAD+ <=> L-Galactono-1,4-lactone + NADH + H+ (R07675, EC 1.1.1.122). Catalysed by D-threo-aldose 1-dehydrogenase: A8A54_01105.
- Glycine <=> 5-Aminolevulinate. Succinyl-CoA + Glycine <=> 5-Aminolevulinate + CoA + CO2 (R00830, EC 2.3.1.37). Catalysed by 5-aminolevulinate synthase: A8A54_01330.
- Anthraniloyl-CoA <=> 2-Methylquinolin-4-ol. Anthraniloyl-CoA + 2 Malonyl-CoA <=> 2-Methylquinolin-4-ol + 3 CO2 + 3 CoA (R12049, EC 2.3.1.-). Catalysed by acyl carrier protein: A8A54_02100.
- Indoleglycerol phosphate <=> Indole. Indoleglycerol phosphate <=> Indole + D-Glyceraldehyde 3-phosphate (R02340, EC 4.2.1.20). Catalysed by tryptophan synthase alpha chain: A8A54_17760; tryptophan synthase beta chain: A8A54_17770.
- L-Methionine <=> S-Adenosyl-L-methionine. Orthophosphate + Diphosphate + S-Adenosyl-L-methionine <=> ATP + L-Methionine + H2O (R00177, EC 2.5.1.6). Catalysed by S-adenosylmethionine synthetase: A8A54_18060.
- dTDP-glucose <=> dTDP-4-oxo-6-deoxy-D-glucose. dTDP-glucose <=> dTDP-4-oxo-6-deoxy-D-glucose + H2O (R06513, EC 4.2.1.46). Catalysed by dTDP-glucose 4,6-dehydratase: A8A54_10185.
- dTDP-4-oxo-6-deoxy-D-glucose <=> dTDP-4-dehydro-beta-L-rhamnose (R06514, EC 5.1.3.13). Catalysed by dTDP-4-dehydrorhamnose 3,5-epimerase: A8A54_19790.
- L-Arogenate <=> L-Tyrosine. L-Arogenate + NAD+ <=> L-Tyrosine + CO2 + NADH + H+ (R00732, EC 1.3.1.43). Catalysed by cyclohexadieny/prephenate dehydrogenase: A8A54_16820.
- L-Arogenate <=> L-Phenylalanine. L-Arogenate <=> L-Phenylalanine + H2O + CO2 (R00691, EC 4.2.1.51). Catalysed by prephenate dehydratase: A8A54_18270.
- L-Glutamate + L-Cysteine => gamma-L-Glutamyl-L-cysteine. ATP + L-Glutamate + L-Cysteine <=> ADP + Orthophosphate + gamma-L-Glutamyl-L-cysteine (R00894, EC 6.3.2.2). Catalysed by glutamate---cysteine ligase: A8A54_09885.
- trans,trans-Farnesyl diphosphate <=> di-trans,poly-cis-Undecaprenyl diphosphate. trans,trans-Farnesyl diphosphate + 8 Isopentenyl diphosphate <=> di-trans,poly-cis-Undecaprenyl diphosphate + 8 Diphosphate (R06447, EC 2.5.1.31). Catalysed by undecaprenyl diphosphate synthase: A8A54_05395.
- trans,trans-Farnesyl diphosphate <=> all-trans-Octaprenyl diphosphate. trans,trans-Farnesyl diphosphate + 5 Isopentenyl diphosphate <=> all-trans-Octaprenyl diphosphate + 5 Diphosphate (R09248, EC 2.5.1.90). Catalysed by octaprenyl-diphosphate synthase: A8A54_01805.
- Acyl-carrier protein + Malonyl-CoA <=> Malonyl-[acyl-carrier protein]. Malonyl-CoA + Acyl-carrier protein <=> CoA + Malonyl-[acyl-carrier protein] (R01626, EC 2.3.1.39). Catalysed by [acyl-carrier-protein] S-malonyltransferase: A8A54_02090.
- Acetyl-CoA <=> Malonyl-CoA. ATP + Acetyl-CoA + HCO3- <=> ADP + Orthophosphate + Malonyl-CoA (R00742, EC 6.4.1.2). Catalysed by acetyl-CoA carboxylase, biotin carboxylase subunit: A8A54_04095, A8A54_19055, A8A54_21455; acetyl-CoA carboxylase carboxyl transferase subunit alpha: A8A54_17260; acetyl-CoA carboxylase carboxyl transferase subunit beta: A8A54_17755; acetyl-CoA carboxylase biotin carboxyl carrier protein: A8A54_04100, A8A54_19040, A8A54_19060, A8A54_21460.
- Acetaldehyde <=> Acetate. Acetaldehyde + NAD+ + H2O <=> Acetate + NADH + H+ (R00710, EC 1.2.1.3). Catalysed by aldehyde dehydrogenase (NAD+): A8A54_03515, A8A54_13420, A8A54_14450, A8A54_20355.
- Acetate <=> Acetyl-CoA. ATP + Acetate + CoA <=> AMP + Diphosphate + Acetyl-CoA (R00235, EC 6.2.1.1). Catalysed by acetyl-CoA synthetase: A8A54_09205.
- Acetaldehyde <=> Acetate. Acetaldehyde + NADP+ + H2O <=> Acetate + NADPH + H+ (R00711, EC 1.2.1.-). Catalysed by aldehyde dehydrogenase: A8A54_00755.
- Malonyl-CoA <=> Dodecanoyl-[acyl-carrier protein]. Malonyl-CoA + Acetyl-CoA <=> Dodecanoyl-[acyl-carrier protein] (R11671). Catalysed by 3-oxoacyl-[acyl-carrier protein] reductase: A8A54_02095, A8A54_10470, A8A54_10480, A8A54_12390, fabG (A8A54_13425), A8A54_14230, fabG (A8A54_15170), A8A54_15670, A8A54_16440, A8A54_17300, A8A54_19305, A8A54_19310, A8A54_19345; enoyl-[acyl-carrier protein] reductase I: A8A54_01895, A8A54_18115; [acyl-carrier-protein] S-malonyltransferase: A8A54_02090.
- L-Aspartate <=> Oxaloacetate. L-Aspartate + 2-Oxoglutarate <=> Oxaloacetate + L-Glutamate (R00355, EC 2.6.1.1). Catalysed by aspartate aminotransferase: A8A54_07020, A8A54_21470.
- Oxaloacetate <=> Phosphoenolpyruvate. ATP + Oxaloacetate <=> ADP + Phosphoenolpyruvate + CO2 (R00341, EC 4.1.1.49). Catalysed by phosphoenolpyruvate carboxykinase (ATP): A8A54_17590.
- Phosphoenolpyruvate + Glycerone <=> Pyruvate + Glycerone phosphate (R01012, EC 2.7.1.121). Catalysed by phosphoenolpyruvate---glycerone phosphotransferase subunit DhaK: A8A54_16510, A8A54_16520.
- Pyruvate <=> Phosphoenolpyruvate. ATP + Pyruvate <=> ADP + Phosphoenolpyruvate (R00200, EC 2.7.1.40). Catalysed by pyruvate kinase: A8A54_08925.
- Pyruvate <=> Acetyl-CoA. Pyruvate + CoA + NAD+ <=> Acetyl-CoA + CO2 + NADH + H+ (R00209, EC 1.2.1.104). Catalysed by pyruvate dehydrogenase E1 component subunit alpha: A8A54_05255; pyruvate dehydrogenase E1 component subunit beta: A8A54_05250; dihydrolipoyl dehydrogenase: A8A54_05235, A8A54_13960, A8A54_17095; pyruvate dehydrogenase E2 component (dihydrolipoyllysine-residue acetyltransferase): A8A54_05245.
- 4-Coumarate <=> 4-Hydroxystyrene. 4-Coumarate <=> 4-Hydroxystyrene + CO2 (R02952, EC 4.1.1.102). Catalysed by flavin prenyltransferase: A8A54_10695.
- L-Tyrosine <=> 3-(4-Hydroxyphenyl)pyruvate. L-Tyrosine + 2-Oxoglutarate <=> 3-(4-Hydroxyphenyl)pyruvate + L-Glutamate (R00734, EC 2.6.1.1, 2.6.1.9). Catalysed by aspartate aminotransferase: A8A54_07020, A8A54_21470; histidinol-phosphate aminotransferase: A8A54_02785, A8A54_16815.
- Dimethylallyl diphosphate <=> tRNA containing 6-isopentenyladenosine. Dimethylallyl diphosphate + tRNA adenine <=> Diphosphate + tRNA containing 6-isopentenyladenosine (R01122, EC 2.5.1.75). Catalysed by tRNA dimethylallyltransferase: A8A54_06485.
- Dimethylallyl diphosphate <=> 1-Hydroxy-2-methyl-2-butenyl 4-diphosphate. Dimethylallyl diphosphate + 2 Oxidized ferredoxin + H2O <=> 1-Hydroxy-2-methyl-2-butenyl 4-diphosphate + 2 Reduced ferredoxin + 2 H+ (R08210, EC 1.17.7.4). Catalysed by 4-hydroxy-3-methylbut-2-en-1-yl diphosphate reductase: A8A54_02200.
- Menaquinone <=> Menaquinol. Menaquinone + H+ + NADH <=> Menaquinol + NAD+ (R02964, EC 1.6.5.2). Catalysed by NAD(P)H dehydrogenase (quinone): A8A54_20660.
- Phylloquinol <=> Phylloquinone. Phylloquinone + NADH + H+ <=> Phylloquinol + NAD+ (R03816, EC 1.6.5.2). Catalysed by NAD(P)H dehydrogenase (quinone): A8A54_20660.
- Diacetyl <=> (S)-Acetoin. Diacetyl + NADH + H+ <=> (S)-Acetoin + NAD+ (R09078, EC 1.1.1.304). Catalysed by meso-butanediol dehydrogenase / (S,S)-butanediol dehydrogenase / diacetyl reductase: A8A54_04350.
- 2-Oxoglutarate <=> Succinyl-CoA. 2-Oxoglutarate + CoA + NAD+ <=> Succinyl-CoA + CO2 + NADH + H+ (R08549, EC 1.2.1.105). Catalysed by 2-oxoglutarate dehydrogenase E1 component: A8A54_17120; dihydrolipoyl dehydrogenase: A8A54_05235, A8A54_13960, A8A54_17095; 2-oxoglutarate dehydrogenase E2 component (dihydrolipoamide succinyltransferase): A8A54_17115.
- L-Glutamate <=> 2-Oxoglutarate. 2 L-Glutamate + NADP+ <=> L-Glutamine + 2-Oxoglutarate + NADPH + H+ (R00114, EC 1.4.1.13). Catalysed by glutamate synthase (NADPH) large chain: A8A54_11370; glutamate synthase (NADPH) small chain: gltD (A8A54_11375).
- L-Glutamate <=> L-Glutamyl 5-phosphate. ATP + L-Glutamate <=> ADP + L-Glutamyl 5-phosphate (R00239, EC 2.7.2.11). Catalysed by glutamate 5-kinase: A8A54_09400.
- L-Glutamate <=> N-Acetyl-L-glutamate. Acetyl-CoA + L-Glutamate <=> CoA + N-Acetyl-L-glutamate (R00259, EC 2.3.1.1). Catalysed by glutamate N-acetyltransferase / amino-acid N-acetyltransferase: A8A54_16670.
- N-Acetyl-L-glutamate <=> N-Acetyl-L-glutamate 5-phosphate. ATP + N-Acetyl-L-glutamate <=> ADP + N-Acetyl-L-glutamate 5-phosphate (R02649, EC 2.7.2.8). Catalysed by acetylglutamate kinase: A8A54_08120.
- Uroporphyrinogen I <=> Coproporphyrinogen I. Uroporphyrinogen I <=> Coproporphyrinogen I + 4 CO2 (R04972, EC 4.1.1.37). Catalysed by uroporphyrinogen decarboxylase: A8A54_17445.
- Heme <=> Heme O. Heme + H2O + trans,trans-Farnesyl diphosphate <=> Heme O + Diphosphate (R07411, EC 2.5.1.141). Catalysed by heme o synthase: A8A54_02170.
- Heme O <=> Heme A. Heme O + H2O + 2 Acceptor <=> Heme A + 2 Reduced acceptor (R07412, EC 1.17.99.9). Catalysed by heme a synthase: A8A54_03460.
- Heme <=> Biliverdin-IX-delta. Heme + 3 Reduced acceptor + 3 Oxygen <=> Biliverdin-IX-delta + CO + Fe2+ + 3 Acceptor + 3 H2O (R11816, EC 1.14.99.58). Catalysed by heme oxygenase (biliverdin-IX-beta and delta-forming): A8A54_07485.
- 3-Phospho-D-glycerate <=> 3-Phospho-D-glyceroyl phosphate. ATP + 3-Phospho-D-glycerate <=> ADP + 3-Phospho-D-glyceroyl phosphate (R01512, EC 2.7.2.3). Catalysed by phosphoglycerate kinase: pgk (A8A54_08835).
- 3-Phospho-D-glycerate <=> 3-Phosphonooxypyruvate. 3-Phospho-D-glycerate + NAD+ <=> 3-Phosphonooxypyruvate + NADH + H+ (R01513, EC 1.1.1.95). Catalysed by D-3-phosphoglycerate dehydrogenase / 2-oxoglutarate reductase: A8A54_08620, A8A54_10335, A8A54_16250, A8A54_23180.
- L-Serine <=> Pyruvate. L-Serine <=> Pyruvate + Ammonia (R00220, EC 4.3.1.17, 4.3.1.19). Catalysed by L-serine dehydratase: A8A54_05480; threonine dehydratase: A8A54_04855, A8A54_16005, A8A54_19175, A8A54_19475.
- L-Serine <=> O-Phospho-L-serine. O-Phospho-L-serine + H2O <=> L-Serine + Orthophosphate (R00582, EC 3.1.3.3). Catalysed by phosphoserine phosphatase: A8A54_06490.
- O-Phospho-L-serine <=> 3-Phosphonooxypyruvate. O-Phospho-L-serine + 2-Oxoglutarate <=> 3-Phosphonooxypyruvate + L-Glutamate (R04173, EC 2.6.1.52). Catalysed by phosphoserine aminotransferase: A8A54_08625.
- L-Cystathionine <=> L-Cysteine. L-Cystathionine + H2O <=> L-Cysteine + Ammonia + 2-Oxobutanoate (R01001, EC 4.4.1.1). Catalysed by cystathionine gamma-lyase: A8A54_20065.
- L-Cystathionine <=> L-Homocysteine. L-Cystathionine + H2O <=> L-Homocysteine + Ammonia + Pyruvate (R01286, EC 4.4.1.13). Catalysed by cysteine-S-conjugate beta-lyase: A8A54_03180.
- L-Homocysteine <=> L-Methionine. 5-Methyltetrahydrofolate + L-Homocysteine <=> Tetrahydrofolate + L-Methionine (R00946, EC 2.1.1.13). Catalysed by 5-methyltetrahydrofolate--homocysteine methyltransferase: A8A54_00685.
- 2-(2'-Methylthio)ethylmalic acid <=> 3-(2'-Methylthio)ethylmalic acid (R08620, EC 4.2.1.170). Catalysed by 3-isopropylmalate/(R)-2-methylmalate dehydratase large subunit: A8A54_17050.
- 2-Oxo-5-methylthiopentanoic acid <=> Homomethionine. 2-Oxo-5-methylthiopentanoic acid + L-Amino acid <=> Homomethionine + 2-Oxo acid (R08622, EC 2.6.1.-). Catalysed by branched-chain amino acid aminotransferase: A8A54_07150, A8A54_14430.
- L-Homocysteine <=> L-Methionine. 5-Methyltetrahydropteroyltri-L-glutamate + L-Homocysteine <=> Tetrahydropteroyltri-L-glutamate + L-Methionine (R04405, EC 2.1.1.14). Catalysed by 5-methyltetrahydropteroyltriglutamate--homocysteine methyltransferase: A8A54_15300.
- D-Glycerate <=> 2-Phospho-D-glycerate. D-Glycerate + ATP <=> 2-Phospho-D-glycerate + ADP (R08572, EC 2.7.1.165). Catalysed by glycerate 2-kinase: A8A54_01520, A8A54_21495.
- 2-Phospho-D-glycerate <=> Phosphoenolpyruvate. 2-Phospho-D-glycerate <=> Phosphoenolpyruvate + H2O (R00658, EC 4.2.1.11). Catalysed by enolase 1/2/3: A8A54_05275.
- 2-Phospho-D-glycerate <=> 3-Phospho-D-glycerate (R01518, EC 5.4.2.11). Catalysed by 2,3-bisphosphoglycerate-dependent phosphoglycerate mutase: A8A54_08265.
- Ammonia <=> L-Glutamine. L-Glutamine + H2O <=> L-Glutamate + Ammonia (R00256, EC 3.5.1.2, 6.3.5.5). Catalysed by glutaminase: A8A54_21870; carbamoyl-phosphate synthase large subunit: A8A54_06985; carbamoyl-phosphate synthase small subunit: A8A54_06975; phosphoribosylformylglycinamidine synthase subunit PurQ / glutaminase: A8A54_03785.
- L-Proline <=> (S)-1-Pyrroline-5-carboxylate. L-Proline + NAD+ <=> (S)-1-Pyrroline-5-carboxylate + NADH + H+ (R01248, EC 1.5.1.2). Catalysed by pyrroline-5-carboxylate reductase: A8A54_15205.
- L-Proline <=> (S)-1-Pyrroline-5-carboxylate. L-Proline + NADP+ <=> (S)-1-Pyrroline-5-carboxylate + NADPH + H+ (R01251, EC 1.5.1.2). Catalysed by pyrroline-5-carboxylate reductase: A8A54_15205.
- L-Proline <=> (S)-1-Pyrroline-5-carboxylate. L-Proline + Quinone <=> (S)-1-Pyrroline-5-carboxylate + Hydroquinone (R01253, EC 1.5.5.2). Catalysed by RHH-type transcriptional regulator, proline utilization regulon repressor / proline dehydrogenase / delta 1-pyrroline-5-carboxylate dehydrogenase: putA (A8A54_14735).
- ATP + Glycerol <=> ADP + sn-Glycerol 3-phosphate (R00847, EC 2.7.1.30). Catalysed by glycerol kinase: A8A54_09240.
- Links Glycerol and Glycerone. Glycerol + NAD+ <=> Glycerone + NADH + H+ (R01034, EC 1.1.1.6). Catalysed by glycerol dehydrogenase: gldA (A8A54_16200).
- Links D-Glyceraldehyde and D-Glycerate. D-Glyceraldehyde + NAD+ + H2O <=> D-Glycerate + NADH + H+ (R01752, EC 1.2.1.3). Catalysed by aldehyde dehydrogenase (NAD+): A8A54_03515, A8A54_13420, A8A54_14450, A8A54_20355.
- CDP-diacylglycerol <=> Phosphatidylserine. CDP-diacylglycerol + L-Serine <=> CMP + Phosphatidylserine (R01800, EC 2.7.8.8). Catalysed by CDP-diacylglycerol---serine O-phosphatidyltransferase: A8A54_02025.
- Phosphatidylserine <=> Phosphatidylethanolamine. Phosphatidylserine <=> Phosphatidylethanolamine + CO2 (R02055, EC 4.1.1.65). Catalysed by phosphatidylserine decarboxylase: A8A54_02020.
- Phosphatidate <=> CDP-diacylglycerol. CTP + Phosphatidate <=> Diphosphate + CDP-diacylglycerol (R01799, EC 2.7.7.41). Catalysed by phosphatidate cytidylyltransferase: A8A54_05390.
- CDP-diacylglycerol <=> Phosphatidylcholine. CDP-diacylglycerol + Choline <=> CMP + Phosphatidylcholine (R05794, EC 2.7.8.24). Catalysed by phosphatidylcholine synthase: A8A54_13250.
- Phosphatidate <=> 1-Acyl-sn-glycerol 3-phosphate. Phosphatidate + CoA <=> 1-Acyl-sn-glycerol 3-phosphate + Acyl-CoA (R02241, EC 2.3.1.51). Catalysed by 1-acyl-sn-glycerol-3-phosphate acyltransferase: A8A54_16855.
- 1,2-Diacyl-sn-glycerol <=> Phosphatidate. ATP + 1,2-Diacyl-sn-glycerol <=> ADP + Phosphatidate (R02240, EC 2.7.1.107). Catalysed by diacylglycerol kinase (ATP): A8A54_04675.
- Phosphatidylethanolamine <=> Phosphatidyl-N-methylethanolamine. S-Adenosyl-L-methionine + Phosphatidylethanolamine <=> S-Adenosyl-L-homocysteine + Phosphatidyl-N-methylethanolamine (R02056, EC 2.1.1.17). Catalysed by phosphatidylethanolamine/phosphatidyl-N-methylethanolamine N-methyltransferase: A8A54_17895.
- Phosphatidyl-N-methylethanolamine <=> Phosphatidyl-N-dimethylethanolamine. S-Adenosyl-L-methionine + Phosphatidyl-N-methylethanolamine <=> S-Adenosyl-L-homocysteine + Phosphatidyl-N-dimethylethanolamine (R03424, EC 2.1.1.71). Catalysed by phosphatidylethanolamine/phosphatidyl-N-methylethanolamine N-methyltransferase: A8A54_17895.
- Phosphatidyl-N-dimethylethanolamine <=> Phosphatidylcholine. S-Adenosyl-L-methionine + Phosphatidyl-N-dimethylethanolamine <=> S-Adenosyl-L-homocysteine + Phosphatidylcholine (R01320, EC 2.1.1.71). Catalysed by phosphatidylethanolamine/phosphatidyl-N-methylethanolamine N-methyltransferase: A8A54_17895.
- ADP <=> ATP. ATP + NDP <=> ADP + Nucleoside triphosphate (R00331, EC 2.7.4.6). Catalysed by nucleoside-diphosphate kinase: A8A54_03040.
- L-Glutamate 5-semialdehyde <=> L-Glutamyl 5-phosphate. L-Glutamate 5-semialdehyde + Orthophosphate + NADP+ <=> L-Glutamyl 5-phosphate + NADPH + H+ (R03313, EC 1.2.1.41). Catalysed by glutamate-5-semialdehyde dehydrogenase: A8A54_09395.
